Vitamin B2 metabolism in Ruminococcaceae nov ERR1022409
Subsystem of AGORA2 Ruminococcaceae nov ERR1022409, a genome-scale metabolic model of Ruminococcaceae nov ERR1022409, version 2.01. It holds 4 reactions and 4 genes.

1. GTP diphosphokinase (GTPDPK), EC 2.7.6.5
   ATP + GTP => AMP + Guanosine 3-diphosphate 5-triphosphate + H+  (cytosol)
   Genes: ERR1022409.contigs.RAST.CDS.1315

2. 5-Nucleotidase (dTMP) (NTD5_a), EC 3.1.3.35, 3.1.3.5, 3.1.3.89
   H2O + NMN => phosphate + N-Ribosylnicotinamide  (cytosol)
   Genes: ERR1022409.contigs.RAST.CDS.1939 or ERR1022409.contigs.RAST.CDS.290

3. Riboflavin Kinase (RBFK), EC 2.7.1.26
   ATP + Riboflavin => ADP + FMN + H+  (cytosol)
   Genes: ERR1022409.contigs.RAST.CDS.1522 and ERR1022409.contigs.RAST.CDS.1522

4. FMN Adenylyltransferase (FMNAT), EC 2.7.7.2
   ATP + FMN + H+ => FAD + Diphosphate  (cytosol)
   Genes: ERR1022409.contigs.RAST.CDS.1522 and ERR1022409.contigs.RAST.CDS.1522